One subsystem of GCF_000203855.3_ASM20385v3_genomic (zimmmermann-kogadeeva-group/GEMsembler), a genome-scale metabolic model of an organism or community that the file does not name: 8 reactions and 3 genes.

- D-glucose-6-phosphate ⇌ D-fructose-6-phosphate in the cytosol. D-glucose-6-phosphate aldose-ketose-isomerase (EC 5.3.1.9), encoded by NC_004567.2_2234935_2233625.
- beta-D-Glucose 6-phosphate ⇌ D-fructose-6-phosphate in the cytosol. beta-D-Glucose 6-phosphate ketol-isomerase (EC 5.3.1.9), encoded by NC_004567.2_2234935_2233625.
- NADP + D-glucose-6-phosphate ⇌ H+ + NADPH + 6-phospho-D-glucono-1-5-lactone in the cytosol. D-glucose-6-phosphate:NADP+ 1-oxidoreductase (EC 1.1.1.49), encoded by NC_004567.2_2380419_2381897.
- H2O + 6-phospho-D-glucono-1-5-lactone → H+ + 6-Phospho-D-gluconate in the cytosol. 6-Phospho-D-glucono-1,5-lactone lactonohydrolase (EC 3.1.1.31), encoded by NC_004567.2_2001837_2002832.
- NADP + beta-D-Glucose 6-phosphate ⇌ H+ + NADPH + 6-phospho-D-glucono-1-5-lactone in the cytosol. beta-D-Glucose-6-phosphate:NADP+ 1-oxoreductase (EC 1.1.1.49), encoded by NC_004567.2_2380419_2381897.
- NADP + 6-O-phosphonato-alpha-D-glucopyranose ⇌ H+ + NADPH + 6-phospho-D-glucono-1-5-lactone in the cytosol. D-glucose-6-phosphate:NADP+ 1-oxidoreductase (EC 1.1.1.49), encoded by NC_004567.2_2380419_2381897.
- D-glucose-6-phosphate ⇌ beta-D-Glucose 6-phosphate in the cytosol. alpha-D-Glucose 6-phosphate ketol-isomerase (EC 5.3.1.9), encoded by NC_004567.2_2234935_2233625.
- 6-O-phosphonato-alpha-D-glucopyranose ⇌ 6-O-phosphonato-beta-D-fructofuranose in the cytosol. alpha-D-Glucose 6-phosphate ketol-isomerase (EC 5.3.1.9), encoded by NC_004567.2_2234935_2233625.

Subsystem: formaldehyde oxidation I